Rhodobacter_sphaeroides_metabolic_model_iRsp1095 (DanniD3/REI601M_lokaverkefni): Phenylalanine, tyrosine and tryptophan biosynthesis
Organism: Cereibacter sphaeroides
22 reactions and 23 genes.

- Hippurate + H2O ⇌ Benzoate + Glycine in the cytosol. metal-dependent amidase/aminoacylase/carboxypeptidase, encoded by RSP_2910.
- Phosphoenolpyruvate + D-Erythrose4-phosphate + H2O → 2-Dehydro-3-deoxy-D-arabino-heptonate7-phosphate + Orthophosphate in the cytosol. 3-deoxy-D-arabinoheptulosonate-7-phosphate synthase, encoded by RSP_2921.
- 2-Dehydro-3-deoxy-D-arabino-heptonate7-phosphate → 3-Dehydroquinate + Orthophosphate in the cytosol. 3-dehydroquinate synthase, encoded by RSP_2818.
- 3-Dehydroquinate ⇌ 3-Dehydroshikimate + H2O in the cytosol. 3-dehydroquinate dehydratase, encoded by RSP_3376.
- Shikimate + NADP ⇌ 3-Dehydroshikimate + NADPH + H in the cytosol. shikimate 5-dehydrogenase, encoded by RSP_1234.
- ATP + Shikimate ⇌ ADP + Shikimate3-phosphate + H in the cytosol. shikimate kinase, encoded by RSP_2817.
- Phosphoenolpyruvate + Shikimate3-phosphate ⇌ Orthophosphate + 5-O-(1-Carboxyvinyl)-3-phosphoshikimate in the cytosol. 3-phosphoshikimate 1-carboxyvinyltransferase, encoded by RSP_3592.
- 5-O-(1-Carboxyvinyl)-3-phosphoshikimate → Chorismate + Orthophosphate in the cytosol. chorismate synthase, encoded by RSP_1389.
- Chorismate ⇌ Prephenate in the cytosol. chorismate mutase, encoded by RSP_0662 or RSP_1049.
- Prephenate + NAD → 3-(4-Hydroxyphenyl)pyruvate + CO2 + NADH in the cytosol. cyclohexadienyl dehydrogenase, encoded by RSP_6215.
- Prephenate + H → Phenylpyruvate + H2O + CO2 in the cytosol. prephenate dehydratase, encoded by RSP_0706.
- Oxaloacetate + L-Arogenate ⇌ L-Aspartate + Prephenate in the cytosol. aromatic amino acid aminotransferase, encoded by RSP_0886.
- Chorismate + L-Glutamine → Anthranilate + Pyruvate + L-Glutamate + H in the cytosol. anthranilate synthase component I, encoded by (RSP_2004 and RSP_2002) or (RSP_2004 and RSP_0244).
- N-(5-Phospho-D-ribosyl)anthranilate + Diphosphate ⇌ Anthranilate + 5-Phospho-alpha-D-ribose1-diphosphate in the cytosol. anthranilate phosphoribosyltransferase, encoded by RSP_2001.
- N-(5-Phospho-D-ribosyl)anthranilate ⇌ 1-(2-Carboxyphenylamino)-1-deoxy-D-ribulose5-phosphate in the cytosol. N-(5-phosphoribosyl)anthranilate isomerase, encoded by RSP_3587.
- 1-(2-Carboxyphenylamino)-1-deoxy-D-ribulose5-phosphate + H → Indoleglycerolphosphate + CO2 + H2O in the cytosol. indole-3-glycerol-phosphate synthase, encoded by RSP_6214.
- L-Serine + Indoleglycerolphosphate ⇌ L-Tryptophan + H2O + D-Glyceraldehyde3-phosphate in the cytosol. tryptophan synthase, encoded by (RSP_0831 and RSP_1513) or (RSP_0831 and RSP_3585).
- Indoleglycerolphosphate ⇌ Indole + D-Glyceraldehyde3-phosphate in the cytosol. tryptophan synthase, encoded by (RSP_0831 and RSP_1513) or (RSP_0831 and RSP_3585).
- L-Serine + Indole → L-Tryptophan + H2O in the cytosol. tryptophan synthase, encoded by (RSP_0831 and RSP_1513) or (RSP_0831 and RSP_3585).
- L-Arogenate + H → L-Phenylalanine + H2O + CO2 in the cytosol. prephenate dehydratase, encoded by RSP_0706.
- L-Arogenate + NAD → L-Tyrosine + CO2 + NADH in the cytosol. cyclohexadienyl dehydrogenase, encoded by RSP_6215.
- L-Tyrosine → 4-Coumarate + NH3 in the cytosol. L-tyrosine ammonia-lyase, encoded by RSP_3574.

Genes: RSP_3574, RSP_6215, RSP_0662, RSP_1049, RSP_2910, RSP_2921, RSP_2818, RSP_3376, RSP_1234, RSP_2817, RSP_3592, RSP_1389, RSP_2004, RSP_2002, RSP_0244, RSP_2001, RSP_3587, RSP_6214, RSP_0831, RSP_1513, RSP_3585, RSP_0706, RSP_0886